One subsystem of Gut microbiome atlas model msp_0139, a genome-scale metabolic model of Coprobacter fastidiosus (metagenomic species pangenome msp_0139): 15 reactions.
The model file names no subsystems; reactions are grouped by the subsystem or pathway that their identifiers have in BiGG, VMH, KEGG or MetaCyc, so a group may be only a fragment of its pathway.

1. 2-Acetolactate pyruvate-lyase (carboxylating), EC 2.2.1.6, 4.1.3.18
   2 Pyruvate + H+ => CO2 + ALCTT  (cytosol)

2. 2,3-Dihydroxy-3-methylbutanoate:NADP+ oxidoreductase (isomerizing), EC 1.1.1.86
   NADPH + H+ + ALCTT => NADP + 2,3-Dihydroxy-isovalerate  (cytosol)

3. 2,3-Dihydroxy-3-methylbutanoate hydro-lyase, EC 4.2.1.9
   2,3-Dihydroxy-isovalerate => H2O + 3-Methyl-2-oxobutanoate  (cytosol)

4. 5,10-Methylenetetrahydrofolate:3-methyl-2-oxobutanoate, EC 2.1.2.11
   H2O + 3-Methyl-2-oxobutanoate + 5-10-Methylenetetrahydrofolate <=> Tetrahydrofolate + 2-Dehydropantoate  (cytosol)

5. (R)-Pantoate:NADP+ 2-oxidoreductase, EC 1.1.1.169
   NADPH + H+ + 2-Dehydropantoate => NADP + Pantoate  (cytosol)

6. ATP:pantothenate 4'-phosphotransferase, EC 2.7.1.33, 2.7.1.34
   ATP + Pantetheine => ADP + Phosphopantetheine  (cytosol)

7. ATP:pantetheine-4'-phosphate adenylyltransferase, EC 2.7.7.3
   ATP + Phosphopantetheine <=> PPi + Dephospho-CoA  (cytosol)

8. ATP:dephospho-CoA 3'-phosphotransferase, EC 2.7.1.24
   ATP + Dephospho-CoA => ADP + CoA  (cytosol)

9. Dephospho-CoA nucleotidohydrolase, EC 3.6.1.9
   H2O + Dephospho-CoA => AMP + Phosphopantetheine  (cytosol)

10. ATP:pantothenate 4'-phosphotransferase, EC 2.7.1.33
   ATP + N-Pantothenoylcysteine <=> ADP + (R)-4'-Phosphopantothenoyl-L-cysteine  (cytosol)

11. N-[(R)-4'-Phosphopantothenoyl]-L-cysteine carboxy-lyase, EC 4.1.1.36
   H+ + (R)-4'-Phosphopantothenoyl-L-cysteine => CO2 + Phosphopantetheine  (cytosol)

12. ATP:pantothenate 4'-phosphotransferase, EC 2.7.1.33
   ATP + PAN => ADP + 4-phosphopantothenate  (cytosol)

13. phosphopantothenate-cysteine ligase, EC 6.3.2.5
   CTP + L-Cysteine + 4-phosphopantothenate => PPi + CMP + (R)-4'-Phosphopantothenoyl-L-cysteine  (cytosol)

14. [Acyl-carrier-protein] 4'-pantetheine-phosphohydrolase, EC 3.1.4.14
   H2O + ACP => Phosphopantetheine + apo-ACP  (cytosol)

15. CoA:apo-[acyl-carrier-protein] pantetheinephosphotransferase, EC 2.7.8.7
   CoA + apo-ACP => Adenosine 3-5-bisphosphate + ACP  (cytosol)

Subsystem: Pantothenate and CoA biosynthesis